One subsystem of blankName (JBiaggi/GECKO), a genome-scale metabolic model of Yarrowia lipolytica CLIB122: 13 reactions and 14 genes.

- 2 5-aminolevulinate → H+_p+1 + 2 H2O + porphobilinogen in the cytoplasm. porphobilinogen synthase, encoded by YALI0F20790g.
- 2 H+_p+1 + oxygen + coproporphyrinogen III → 2 H2O + 2 carbon dioxide + protoporphyrinogen in the cytoplasm. coproporphyrinogen oxidase (O2 required), encoded by YALI0E29975g.
- 4 H+_p+1 + uroporphyrinogen III → 4 carbon dioxide + coproporphyrinogen III in the cytoplasm. uroporphyrinogen decarboxylase (uroporphyrinogen III), encoded by YALI0C01716g.
- H2O + 4 porphobilinogen → 4 ammonium + preuroporphyrinogen in the cytoplasm. hydroxymethylbilane synthase, encoded by YALI0F26609g.
- preuroporphyrinogen → H2O + uroporphyrinogen III in the cytoplasm. uroporphyrinogen-III synthase, encoded by YALI0F09449g.
- 2 S-adenosyl-L-methionine + uroporphyrinogen III → H+_p+1 + 2 S-adenosyl-L-homocysteine + precorrin-2 in the cytoplasm. uroporphyrinogen methyltransferase, encoded by YALI0A01133g.
- NAD + precorrin-2 → H+_p+1 + NADH + sirohydrochlorin in the cytoplasm. sirohydrochlorin dehydrogenase, encoded by YALI0E11385g.
- sirohydrochlorin + iron → 3 H+_p+1 + siroheme in the cytoplasm. sirohydrochlorin ferrochetalase, encoded by YALI0E11385g.
- 3 oxygen + 2 protoporphyrinogen → 6 H2O + 2 protoporphyrin in the mitochondrion. protoporphyrinogen oxidase, encoded by YALI0D23331g.
- iron + protoporphyrin → 2 H+_p+1 + ferroheme b in the mitochondrion. ferrochelatase, encoded by YALI0F19470g.
- H+_p+1 + L-glycine + succinyl-CoA → carbon dioxide + coenzyme A + 5-aminolevulinate in the mitochondrion. 5-aminolevulinate synthase, encoded by YALI0C06083g.
- H2O + ferroheme b + farnesyl diphosphate → diphosphate + heme o in the mitochondrion. Heme O synthase, encoded by YALI0F23727g.
- NADH + oxygen + heme o → H2O + NAD + heme a in the mitochondrion. heme O monooxygenase, encoded by YALI0B14839g and YALI0F24651g and YALI0B02222g.

Subsystem: Porphyrin and chlorophyll metabolism